Path2Models BMID000000141984: Lipopolysaccharide biosynthesis
Organism: Mycobacterium tuberculosis KZN 4207
7 reactions and 7 genes.
The model assigns no subsystems; reactions are grouped by the KEGG pathway of their KEGG reaction, so a group may be only a fragment of its pathway. Arrows are two-way because the pipeline did not curate directions.

- sedoheptulose 7-phosphate(2-) <=> D-glycero-beta-D-manno-heptose 7-phosphate in the intracellular. D-glycero-beta-D-manno-heptose-7-phosphate aldose-ketose-isomerase (EC 5.3.1.28), encoded by TBSG_00114.
- D-glycero-beta-D-manno-heptose 1,7-bisphosphate + H2O <=> D-glycero-beta-D-manno-heptose 1-phosphate + phosphate in the intracellular. D-glycero-beta-D-manno-heptose 1,7-bisphosphate 7-phosphohydrolase (EC 3.1.3.82), encoded by TBSG_00115.
- (KDO)2-(lauroyl)-lipid IVA + holo-[acyl-carrier protein] <=> a dodecanoyl-[acp] + (KDO)2-lipid IVA in the intracellular. R05146 (EC 2.3.1.-), encoded by TBSG_01370.
- H(+) + D-glycero-alpha-D-manno-heptose 1,7-bisphosphate + ADP <=> ATP + D-glycero-alpha-D-manno-heptose 7-phosphate in the intracellular. ATP:D-glycero-alpha-D-manno-heptose 7-phosphate 1-phosphotransferase (EC 2.7.1.168), encoded by TBSG_00116 or MetaCyc_GH4Y_119_MONOMER.
- sedoheptulose 7-phosphate(2-) <=> D-glycero-alpha-D-manno-heptose 7-phosphate in the intracellular. D-glycero-alpha-D-manno-heptose 7-phosphate aldose-ketose-isomerase (EC 5.3.1.28), encoded by TBSG_00114.
- H2O + D-glycero-alpha-D-manno-heptose 1,7-bisphosphate <=> D-glycero-alpha-D-manno-heptose 1-phosphate + phosphate in the intracellular. D-glycero-alpha-D-manno-heptose 1,7-bisphosphate 7-phosphohydrolase (EC 3.1.3.83), encoded by TBSG_00115 or MetaCyc_GH4Y_118_MONOMER.
- H(+) + D-glycero-alpha-D-manno-heptose 1-phosphate + GTP <=> diphosphate(3-) + GDP-D-glycero-alpha-D-manno-heptose in the intracellular. GTP:D-glycero-alpha-D-manno-heptose 1-phosphate guanylyltransferase (EC 2.7.7.71), encoded by MetaCyc_GH4Y_3377_MONOMER.